Pathway: Metabolic pathways - Pantoea anthophila (part 3 of 9)
KEGG pathway pano01100
Organism: Pantoea anthophila (Prokaryotes > Bacteria > Enterobacteria > Pantoea)
The steps and any description are KEGG's general ones. This genome's genes are matched to them by orthology.
Only part of this genome's gene assignments is listed here.

Ubiquinone biosynthesis, prokaryotes, chorismate (+ polyprenyl-PP) => ubiquinol (module M00117, complete in this genome)
2) 4-Hydroxybenzoate + all-trans-Polyprenyl diphosphate <=> 4-Hydroxy-3-polyprenylbenzoate. all-trans-Polyprenyl diphosphate + 4-Hydroxybenzoate <=> 4-Hydroxy-3-polyprenylbenzoate + Diphosphate (R05000, EC 2.5.1.39). Catalysed by 4-hydroxybenzoate polyprenyltransferase: ubiA (OJ965_19575).
3) 4-Hydroxy-3-polyprenylbenzoate <=> 2-Polyprenylphenol. 2-Polyprenylphenol + CO2 <=> 4-Hydroxy-3-polyprenylbenzoate (R04985, EC 4.1.1.98). Catalysed by 4-hydroxy-3-polyprenylbenzoate decarboxylase: ubiD (OJ965_19920); flavin prenyltransferase: OJ965_08305.
4) 2-Polyprenylphenol <=> 2-Polyprenyl-6-hydroxyphenol. 2-Polyprenylphenol + NADPH + H+ + Oxygen <=> 2-Polyprenyl-6-hydroxyphenol + NADP+ + H2O (R08768, EC 1.14.13.240). Catalysed by 2-polyprenylphenol 6-hydroxylase: ubiI (OJ965_06215).
5) 2-Polyprenyl-6-hydroxyphenol <=> 2-Polyprenyl-6-methoxyphenol. 2-Polyprenyl-6-hydroxyphenol + S-Adenosyl-L-methionine <=> 2-Polyprenyl-6-methoxyphenol + S-Adenosyl-L-homocysteine (R08769, EC 2.1.1.222). Catalysed by 2-polyprenyl-6-hydroxyphenyl methylase / 3-demethylubiquinone-9 3-methyltransferase: ubiG (OJ965_08505).
6) 2-Polyprenyl-6-methoxyphenol <=> 2-Methoxy-6-all-trans-polyprenyl-1,4-benzoquinol. 2-Polyprenyl-6-methoxyphenol + Oxygen <=> 2-Methoxy-6-all-trans-polyprenyl-1,4-benzoquinol + H2O (R12658, EC 1.14.13.-). Catalysed by 2-octaprenyl-6-methoxyphenol hydroxylase: ubiH (OJ965_06210).
7) 2-Methoxy-6-all-trans-polyprenyl-1,4-benzoquinol <=> 5-Methoxy-2-methyl-3-(all-trans-polyprenyl)benzene-1,4-diol. S-Adenosyl-L-methionine + 2-Methoxy-6-all-trans-polyprenyl-1,4-benzoquinol <=> S-Adenosyl-L-homocysteine + 5-Methoxy-2-methyl-3-(all-trans-polyprenyl)benzene-1,4-diol (R09737, EC 2.1.1.201). Catalysed by demethylmenaquinone methyltransferase / 2-methoxy-6-polyprenyl-1,4-benzoquinol methylase: ubiE (OJ965_19965).
8) 5-Methoxy-2-methyl-3-(all-trans-polyprenyl)benzene-1,4-diol <=> 3-Demethylubiquinol. 5-Methoxy-2-methyl-3-(all-trans-polyprenyl)benzene-1,4-diol + Reduced acceptor + Oxygen <=> 3-Demethylubiquinol + Acceptor + H2O (R12067, EC 1.14.99.60). Catalysed by 3-demethoxyubiquinol 3-hydroxylase: ubiF (OJ965_15805).
9) 3-Demethylubiquinol <=> Ubiquinol. S-Adenosyl-L-methionine + 3-Demethylubiquinol <=> S-Adenosyl-L-homocysteine + Ubiquinol (R12657, EC 2.1.1.64). Catalysed by 2-polyprenyl-6-hydroxyphenyl methylase / 3-demethylubiquinone-9 3-methyltransferase: ubiG.

C5 isoprenoid biosynthesis, non-mevalonate pathway (module M00096, complete in this genome)
1) D-Glyceraldehyde 3-phosphate + Pyruvate <=> 1-Deoxy-D-xylulose 5-phosphate. Pyruvate + D-Glyceraldehyde 3-phosphate <=> 1-Deoxy-D-xylulose 5-phosphate + CO2 (R05636, EC 2.2.1.7). Catalysed by 1-deoxy-D-xylulose-5-phosphate synthase: dxs (OJ965_16525).
2) 1-Deoxy-D-xylulose 5-phosphate <=> 2-C-Methyl-D-erythritol 4-phosphate. 2-C-Methyl-D-erythritol 4-phosphate + NADP+ <=> 1-Deoxy-D-xylulose 5-phosphate + NADPH + H+ (R05688, EC 1.1.1.267). Catalysed by 1-deoxy-D-xylulose-5-phosphate reductoisomerase: ispC (OJ965_17305).
3) 2-C-Methyl-D-erythritol 4-phosphate <=> 4-(Cytidine 5'-diphospho)-2-C-methyl-D-erythritol. 2-C-Methyl-D-erythritol 4-phosphate + CTP <=> 4-(Cytidine 5'-diphospho)-2-C-methyl-D-erythritol + Diphosphate (R05633, EC 2.7.7.60). Catalysed by 2-C-methyl-D-erythritol 4-phosphate cytidylyltransferase: ispD (OJ965_06635).
4) 4-(Cytidine 5'-diphospho)-2-C-methyl-D-erythritol <=> 2-Phospho-4-(cytidine 5'-diphospho)-2-C-methyl-D-erythritol. 4-(Cytidine 5'-diphospho)-2-C-methyl-D-erythritol + ATP <=> 2-Phospho-4-(cytidine 5'-diphospho)-2-C-methyl-D-erythritol + ADP (R05634, EC 2.7.1.148). Catalysed by 4-diphosphocytidyl-2-C-methyl-D-erythritol kinase: ispE (OJ965_13100).
5) 2-Phospho-4-(cytidine 5'-diphospho)-2-C-methyl-D-erythritol <=> 2-C-Methyl-D-erythritol 2,4-cyclodiphosphate. 2-Phospho-4-(cytidine 5'-diphospho)-2-C-methyl-D-erythritol <=> 2-C-Methyl-D-erythritol 2,4-cyclodiphosphate + CMP (R05637, EC 4.6.1.12). Catalysed by 2-C-methyl-D-erythritol 2,4-cyclodiphosphate synthase: ispF (OJ965_06640).
6) 2-C-Methyl-D-erythritol 2,4-cyclodiphosphate <=> 1-Hydroxy-2-methyl-2-butenyl 4-diphosphate. 2-C-Methyl-D-erythritol 2,4-cyclodiphosphate + 2 Reduced ferredoxin <=> 1-Hydroxy-2-methyl-2-butenyl 4-diphosphate + H2O + 2 Oxidized ferredoxin (R08689, EC 1.17.7.1). Catalysed by (E)-4-hydroxy-3-methylbut-2-enyl-diphosphate synthase: ispG (OJ965_07385). Alternatively: 1-Hydroxy-2-methyl-2-butenyl 4-diphosphate + H2O + Oxidized flavodoxin <=> 2-C-Methyl-D-erythritol 2,4-cyclodiphosphate + Reduced flavodoxin (R10859, EC 1.17.7.3). Catalysed by (E)-4-hydroxy-3-methylbut-2-enyl-diphosphate synthase: ispG.
7) 1-Hydroxy-2-methyl-2-butenyl 4-diphosphate <=> Isopentenyl diphosphate. 1-Hydroxy-2-methyl-2-butenyl 4-diphosphate + 2 Reduced ferredoxin + 2 H+ <=> Isopentenyl diphosphate + 2 Oxidized ferredoxin + H2O (R05884, EC 1.17.7.4). Catalysed by 4-hydroxy-3-methylbut-2-en-1-yl diphosphate reductase: ispH (OJ965_17915).
8) Isopentenyl diphosphate <=> Dimethylallyl diphosphate (R01123, EC 5.3.3.2). Catalysed by isopentenyl-diphosphate Delta-isomerase: idi (OJ965_15190).

Deoxyribonucleotide biosynthesis, ADP/GDP/CDP/UDP => dATP/dGTP/dCTP/dUTP (module M00053, complete in this genome)
1) ADP <=> dADP. dADP + Thioredoxin disulfide + H2O <=> Thioredoxin + ADP (R02017, EC 1.17.4.1). Catalysed by ribonucleoside-diphosphate reductase alpha chain: nrdE (OJ965_06955), nrdA (OJ965_08500); ribonucleoside-diphosphate reductase beta chain: nrdF (OJ965_06950), nrdB (OJ965_08495).
2) dADP <=> dATP. ATP + dADP <=> ADP + dATP (R01137, EC 2.7.4.6). Catalysed by nucleoside-diphosphate kinase: ndk (OJ965_07365).
3) New starting compound: GDP <=> dGDP. dGDP + Thioredoxin disulfide + H2O <=> GDP + Thioredoxin (R02019, EC 1.17.4.1). Catalysed by ribonucleoside-diphosphate reductase alpha chain: nrdE, nrdA; ribonucleoside-diphosphate reductase beta chain: nrdF, nrdB.
4) dGDP <=> dGTP. ATP + dGDP <=> ADP + dGTP (R01857, EC 2.7.4.6). Catalysed by nucleoside-diphosphate kinase: ndk.
5) New starting compound: CDP <=> dCDP. dCDP + Thioredoxin disulfide + H2O <=> Thioredoxin + CDP (R02024, EC 1.17.4.1). Catalysed by ribonucleoside-diphosphate reductase alpha chain: nrdE, nrdA; ribonucleoside-diphosphate reductase beta chain: nrdF, nrdB.
6) dCDP <=> dCTP. ATP + dCDP <=> ADP + dCTP (R02326, EC 2.7.4.6). Catalysed by nucleoside-diphosphate kinase: ndk.
7) New starting compound: UDP <=> dUDP. dUDP + Thioredoxin disulfide + H2O <=> Thioredoxin + UDP (R02018, EC 1.17.4.1). Catalysed by ribonucleoside-diphosphate reductase alpha chain: nrdE, nrdA; ribonucleoside-diphosphate reductase beta chain: nrdF, nrdB.
8) dUDP <=> dUTP. ATP + dUDP <=> ADP + dUTP (R02331, EC 2.7.4.6). Catalysed by nucleoside-diphosphate kinase: ndk.

Gluconeogenesis, oxaloacetate => fructose-6P (module M00003, complete in this genome)
1) Oxaloacetate <=> Phosphoenolpyruvate. ATP + Oxaloacetate <=> ADP + Phosphoenolpyruvate + CO2 (R00341, EC 4.1.1.49). Catalysed by phosphoenolpyruvate carboxykinase (ATP): pckA (OJ965_04345).
2) Phosphoenolpyruvate <=> 2-Phospho-D-glycerate. Reaction R00658 (eno), as in step 9 of module M00001.
3) 2-Phospho-D-glycerate <=> 3-Phospho-D-glycerate. Reaction R01518 (OJ965_00790, OJ965_02375, gpmA, gpmB), as in step 8 of module M00001.
4) 3-Phospho-D-glycerate <=> 3-Phospho-D-glyceroyl phosphate. Reaction R01512 (pgk), as in step 7 of module M00001.
5) 3-Phospho-D-glyceroyl phosphate <=> D-Glyceraldehyde 3-phosphate. Reaction R01061 (gapA), as in step 6 of module M00001.
6) D-Glyceraldehyde 3-phosphate <=> Glycerone phosphate. Reaction R01015 (tpiA), as in step 5 of module M00001.
7) Glycerone phosphate + D-Glyceraldehyde 3-phosphate <=> D-Fructose 1,6-bisphosphate. Reaction R01068 (fbaA, OJ965_12010, OJ965_18305), as in step 4 of module M00001.
8) D-Fructose 1,6-bisphosphate <=> D-Fructose 6-phosphate. D-Fructose 1,6-bisphosphate + H2O <=> D-Fructose 6-phosphate + Orthophosphate (R00762, EC 3.1.3.11). Catalysed by fructose-1,6-bisphosphatase II: glpX (OJ965_03335); fructose-1,6-bisphosphatase I: fbp (OJ965_05295).

Siroheme biosynthesis, glutamyl-tRNA => siroheme (module M00846, complete in this genome)
1) L-Glutamyl-tRNA(Glu) <=> (S)-4-Amino-5-oxopentanoate. Reaction R04109 (hemA), as in step 2 of module M00121.
2) (S)-4-Amino-5-oxopentanoate <=> 5-Aminolevulinate. Reaction R02272 (hemL), as in step 3 of module M00121.
3) 5-Aminolevulinate <=> Porphobilinogen. Reaction R00036 (hemB), as in step 4 of module M00121.
4) Porphobilinogen <=> Hydroxymethylbilane. Reaction R00084 (hemC), as in step 5 of module M00121.
5) Hydroxymethylbilane <=> Uroporphyrinogen III. Reaction R03165 (hemD), as in step 6 of module M00121.
6) Uroporphyrinogen III <=> Precorrin 2. 2 S-Adenosyl-L-methionine + Uroporphyrinogen III <=> 2 S-Adenosyl-L-homocysteine + Precorrin 2 (R03194, EC 2.1.1.107). Catalysed by uroporphyrin-III C-methyltransferase / precorrin-2 dehydrogenase / sirohydrochlorin ferrochelatase: cysG (OJ965_04455), cysG (OJ965_06605); uroporphyrin-III C-methyltransferase: cobA (OJ965_12975); uroporphyrin-III C-methyltransferase: hemX (OJ965_20115).
7) Precorrin 2 <=> Sirohydrochlorin. Precorrin 2 + NAD+ <=> Sirohydrochlorin + NADH + H+ (R03947, EC 1.3.1.76). Catalysed by uroporphyrin-III C-methyltransferase / precorrin-2 dehydrogenase / sirohydrochlorin ferrochelatase: cysG.
8) Sirohydrochlorin <=> Siroheme. Siroheme + 2 H+ <=> Fe2+ + Sirohydrochlorin (R02864, EC 4.99.1.4). Catalysed by uroporphyrin-III C-methyltransferase / precorrin-2 dehydrogenase / sirohydrochlorin ferrochelatase: cysG.

PreQ1 biosynthesis, GTP => 7-Aminomethyl-7-deazaguanine (module M00988, complete in this genome)
1) GTP <=> Formamidopyrimidine nucleoside triphosphate. Reaction R00428 (folE), as in step 1 of module M00126.
2) Formamidopyrimidine nucleoside triphosphate <=> 2,5-Diaminopyrimidine nucleoside triphosphate. Reaction R05046 (folE), as in step 2 of module M00126.
3) 2,5-Diaminopyrimidine nucleoside triphosphate <=> 2,5-Diamino-6-(5'-triphosphoryl-3',4'-trihydroxy-2'-oxopentyl)-amino-4-oxopyrimidine. Reaction R05048 (folE), as in step 3 of module M00126.
4) 2,5-Diamino-6-(5'-triphosphoryl-3',4'-trihydroxy-2'-oxopentyl)-amino-4-oxopyrimidine <=> 7,8-Dihydroneopterin 3'-triphosphate. Reaction R04639 (folE), as in step 4 of module M00126.
5) 7,8-Dihydroneopterin 3'-triphosphate <=> 6-Carboxy-5,6,7,8-tetrahydropterin. 7,8-Dihydroneopterin 3'-triphosphate + H2O <=> 6-Carboxy-5,6,7,8-tetrahydropterin + Acetaldehyde + Triphosphate (R09959, EC 4.1.2.50). Catalysed by 6-pyruvoyltetrahydropterin/6-carboxytetrahydropterin synthase: queD (OJ965_06575).
6) 6-Carboxy-5,6,7,8-tetrahydropterin <=> 7-Carboxy-7-carbaguanine. 6-Carboxy-5,6,7,8-tetrahydropterin <=> 7-Carboxy-7-carbaguanine + Ammonia (R10002, EC 4.3.99.3). Catalysed by 7-carboxy-7-deazaguanine synthase: queE (OJ965_06570).
7) 7-Carboxy-7-carbaguanine <=> 7-Cyano-7-carbaguanine. 2 ATP + Ammonia + 7-Carboxy-7-carbaguanine <=> 2 AMP + 2 Diphosphate + 7-Cyano-7-carbaguanine (R09978, EC 6.3.4.20). Catalysed by 7-cyano-7-deazaguanine synthase: queC (OJ965_16405).
8) 7-Cyano-7-carbaguanine <=> 7-Aminomethyl-7-carbaguanine. 7-Aminomethyl-7-carbaguanine + 2 NADP+ <=> 7-Cyano-7-carbaguanine + 2 NADPH + 2 H+ (R07605, EC 1.7.1.13). Catalysed by 7-cyano-7-deazaguanine reductase: queF (OJ965_06480).

Shikimate pathway, phosphoenolpyruvate + erythrose-4P => chorismate (module M00022, complete in this genome)
1) Phosphoenolpyruvate + D-Erythrose 4-phosphate <=> 2-Dehydro-3-deoxy-D-arabino-heptonate 7-phosphate. Phosphoenolpyruvate + D-Erythrose 4-phosphate + H2O <=> 2-Dehydro-3-deoxy-D-arabino-heptonate 7-phosphate + Orthophosphate (R01826, EC 2.5.1.54). Catalysed by 3-deoxy-7-phosphoheptulonate synthase: OJ965_06835, OJ965_12725, aroG (OJ965_15480).
2) 2-Dehydro-3-deoxy-D-arabino-heptonate 7-phosphate <=> 3-Dehydroquinate. 2-Dehydro-3-deoxy-D-arabino-heptonate 7-phosphate <=> 3-Dehydroquinate + Orthophosphate (R03083, EC 4.2.3.4). Catalysed by 3-dehydroquinate synthase: aroB (OJ965_04425).
3) 3-Dehydroquinate <=> 3-Dehydroshikimate. 3-Dehydroquinate <=> 3-Dehydroshikimate + H2O (R03084, EC 4.2.1.10). Catalysed by 3-dehydroquinate dehydratase II: aroQ (OJ965_04960).
4) 3-Dehydroshikimate <=> Shikimate. Shikimate + NADP+ <=> 3-Dehydroshikimate + NADPH + H+ (R02413, EC 1.1.1.25). Catalysed by shikimate dehydrogenase: aroE (OJ965_04860).
5) Shikimate <=> Shikimate 3-phosphate. ATP + Shikimate <=> ADP + Shikimate 3-phosphate (R02412, EC 2.7.1.71). Catalysed by shikimate kinase: aroK (OJ965_04420), aroL (OJ965_16720).
6) Shikimate 3-phosphate <=> 5-O-(1-Carboxyvinyl)-3-phosphoshikimate. Phosphoenolpyruvate + Shikimate 3-phosphate <=> Orthophosphate + 5-O-(1-Carboxyvinyl)-3-phosphoshikimate (R03460, EC 2.5.1.19). Catalysed by 3-phosphoshikimate 1-carboxyvinyltransferase: aroA (OJ965_14690).
7) 5-O-(1-Carboxyvinyl)-3-phosphoshikimate <=> Chorismate. 5-O-(1-Carboxyvinyl)-3-phosphoshikimate <=> Chorismate + Orthophosphate (R01714, EC 4.2.3.5). Catalysed by chorismate synthase: aroC (OJ965_08175).

Pyridoxal phosphate biosynthesis, erythrose-4P => pyridoxal-P (module M00124, complete in this genome)
1) D-Erythrose 4-phosphate <=> 4-Phospho-D-erythronate. D-Erythrose 4-phosphate + NAD+ + H2O <=> 4-Phospho-D-erythronate + NADH + H+ (R01825, EC 1.2.1.72). Catalysed by D-erythrose 4-phosphate dehydrogenase: epd (OJ965_06140).
2) 4-Phospho-D-erythronate <=> 2-Oxo-3-hydroxy-4-phosphobutanoate. 4-Phospho-D-erythronate + NAD+ <=> 2-Oxo-3-hydroxy-4-phosphobutanoate + NADH + H+ (R04210, EC 1.1.1.290). Catalysed by erythronate-4-phosphate dehydrogenase: pdxB (OJ965_08260).
3) 2-Oxo-3-hydroxy-4-phosphobutanoate <=> O-Phospho-4-hydroxy-L-threonine. O-Phospho-4-hydroxy-L-threonine + 2-Oxoglutarate <=> 2-Oxo-3-hydroxy-4-phosphobutanoate + L-Glutamate (R05085, EC 2.6.1.52). Catalysed by phosphoserine aminotransferase: serC (OJ965_14695).
4) O-Phospho-4-hydroxy-L-threonine <=> 2-Amino-3-oxo-4-phosphonooxybutyrate. O-Phospho-4-hydroxy-L-threonine + NAD+ <=> 2-Amino-3-oxo-4-phosphonooxybutyrate + NADH + H+ (R05681, EC 1.1.1.262). Catalysed by 4-hydroxythreonine-4-phosphate dehydrogenase: pdxA (OJ965_17865).
5) 2-Amino-3-oxo-4-phosphonooxybutyrate <=> 3-Amino-2-oxopropyl phosphate. 2-Amino-3-oxo-4-phosphonooxybutyrate <=> 3-Amino-2-oxopropyl phosphate + CO2 (R07406, EC 1.1.1.262). Catalysed by 4-hydroxythreonine-4-phosphate dehydrogenase: pdxA.
6) 3-Amino-2-oxopropyl phosphate <=> Pyridoxine phosphate. 3-Amino-2-oxopropyl phosphate + 1-Deoxy-D-xylulose 5-phosphate <=> Pyridoxine phosphate + Orthophosphate + 2 H2O (R05838, EC 2.6.99.2). Catalysed by pyridoxine 5-phosphate synthase: pdxJ (OJ965_07235).
7) Pyridoxine phosphate <=> Pyridoxal phosphate. Pyridoxine phosphate + Oxygen <=> Hydrogen peroxide + Pyridoxal phosphate (R00278, EC 1.4.3.5). Catalysed by pyridoxamine 5'-phosphate oxidase: pdxH (OJ965_12350), OJ965_20965.

UDP-MurNAc biosynthesis, Fru-6P => UDP-MurNAc (module M00995, complete in this genome)
1) D-Fructose 6-phosphate <=> D-Glucosamine 6-phosphate. L-Glutamine + D-Fructose 6-phosphate <=> L-Glutamate + D-Glucosamine 6-phosphate (R00768, EC 2.6.1.16). Catalysed by glutamine---fructose-6-phosphate transaminase (isomerizing): glmS (OJ965_02765).
2) D-Glucosamine 6-phosphate <=> alpha-D-Glucosamine 1-phosphate. alpha-D-Glucosamine 1-phosphate <=> D-Glucosamine 6-phosphate (R02060, EC 5.4.2.10). Catalysed by phosphoglucosamine mutase: glmM (OJ965_18775).
3) alpha-D-Glucosamine 1-phosphate <=> N-Acetyl-alpha-D-glucosamine 1-phosphate. Acetyl-CoA + alpha-D-Glucosamine 1-phosphate <=> CoA + N-Acetyl-alpha-D-glucosamine 1-phosphate (R05332, EC 2.3.1.157). Catalysed by bifunctional UDP-N-acetylglucosamine pyrophosphorylase / glucosamine-1-phosphate N-acetyltransferase: glmU (OJ965_02770).
4) N-Acetyl-alpha-D-glucosamine 1-phosphate <=> UDP-N-acetyl-alpha-D-glucosamine. UTP + N-Acetyl-alpha-D-glucosamine 1-phosphate <=> Diphosphate + UDP-N-acetyl-alpha-D-glucosamine (R00416, EC 2.7.7.23). Catalysed by bifunctional UDP-N-acetylglucosamine pyrophosphorylase / glucosamine-1-phosphate N-acetyltransferase: glmU.
5) UDP-N-acetyl-alpha-D-glucosamine <=> UDP-N-acetyl-3-(1-carboxyvinyl)-D-glucosamine. Phosphoenolpyruvate + UDP-N-acetyl-alpha-D-glucosamine <=> UDP-N-acetyl-3-(1-carboxyvinyl)-D-glucosamine + Orthophosphate (R00660, EC 2.5.1.7). Catalysed by UDP-N-acetylglucosamine 1-carboxyvinyltransferase: murA (OJ965_18900).
6) UDP-N-acetyl-3-(1-carboxyvinyl)-D-glucosamine <=> UDP-N-acetylmuramate. UDP-N-acetylmuramate + NAD+ <=> UDP-N-acetyl-3-(1-carboxyvinyl)-D-glucosamine + NADH + H+ (R03191, EC 1.3.1.98). Catalysed by UDP-N-acetylmuramate dehydrogenase: murB (OJ965_19855). Alternatively: UDP-N-acetylmuramate + NADP+ <=> UDP-N-acetyl-3-(1-carboxyvinyl)-D-glucosamine + NADPH + H+ (R03192, EC 1.3.1.98). Catalysed by UDP-N-acetylmuramate dehydrogenase: murB.

De novo pyrimidine biosynthesis, glutamine (+ PRPP) => UMP (module M00051, complete in this genome)
1) L-Glutamine <=> Carbamoyl phosphate. 2 ATP + L-Glutamine + HCO3- + H2O <=> 2 ADP + Orthophosphate + L-Glutamate + Carbamoyl phosphate (R00575, EC 6.3.5.5). Catalysed by carbamoyl-phosphate synthase large subunit: carB (OJ965_17900); carbamoyl-phosphate synthase small subunit: carA (OJ965_17905).
2) Carbamoyl phosphate <=> N-Carbamoyl-L-aspartate. Carbamoyl phosphate + L-Aspartate <=> Orthophosphate + N-Carbamoyl-L-aspartate (R01397, EC 2.1.3.2). Catalysed by aspartate carbamoyltransferase catalytic subunit: pyrB (OJ965_18610); aspartate carbamoyltransferase regulatory subunit: pyrI (OJ965_18615).
3) N-Carbamoyl-L-aspartate <=> (S)-Dihydroorotate. (S)-Dihydroorotate + H2O <=> N-Carbamoyl-L-aspartate (R01993, EC 3.5.2.3). Catalysed by dihydroorotase: OJ965_05345, pyrC (OJ965_14040).
4) (S)-Dihydroorotate <=> Orotate. (S)-Dihydroorotate + Quinone <=> Orotate + Hydroquinone (R01868, EC 1.3.5.2). Catalysed by dihydroorotate dehydrogenase: pyrD (OJ965_14535).
5) Orotate + 5-Phospho-alpha-D-ribose 1-diphosphate <=> Orotidine 5'-phosphate. Orotidine 5'-phosphate + Diphosphate <=> Orotate + 5-Phospho-alpha-D-ribose 1-diphosphate (R01870, EC 2.4.2.10). Catalysed by orotate phosphoribosyltransferase: pyrE (OJ965_03115).
6) Orotidine 5'-phosphate <=> UMP. Orotidine 5'-phosphate <=> UMP + CO2 (R00965, EC 4.1.1.23). Catalysed by orotidine-5'-phosphate decarboxylase: pyrF (OJ965_11145).

Glyoxylate cycle (module M00012, complete in this genome)
1) Acetyl-CoA + Oxaloacetate <=> Citrate. Reaction R00351 (OJ965_15635), as in step 1 of module M00009.
2) Citrate <=> cis-Aconitate. Reaction R01325 (acnA, acnB), as in step 2 of module M00009.
3) cis-Aconitate <=> Isocitrate. Reaction R01900 (acnA, acnB), as in step 2 of module M00009.
4) Isocitrate <=> Glyoxylate. Isocitrate <=> Succinate + Glyoxylate (R00479, EC 4.1.3.1). Catalysed by isocitrate/methylisocitrate lyase: aceA (OJ965_19680).
5) Acetyl-CoA + Glyoxylate <=> (S)-Malate. (S)-Malate + CoA <=> Acetyl-CoA + H2O + Glyoxylate (R00472, EC 2.3.3.9). Catalysed by malate synthase: aceB (OJ965_19685).
6) (S)-Malate <=> Oxaloacetate. Reaction R00342 (mdh), as in step 10 of module M00009.

Lycopene biosynthesis, geranylgeranyl-PP => lycopene (module M00097, complete in this genome)
1) Geranylgeranyl diphosphate <=> Prephytoene diphosphate. 2 Geranylgeranyl diphosphate <=> Diphosphate + Prephytoene diphosphate (R02065, EC 2.5.1.32). Catalysed by 15-cis-phytoene synthase: OJ965_01930.
2) Prephytoene diphosphate <=> 15-cis-Phytoene. Prephytoene diphosphate <=> Diphosphate + 15-cis-Phytoene (R04218, EC 2.5.1.32). Catalysed by 15-cis-phytoene synthase: OJ965_01930.
3) 15-cis-Phytoene <=> 15,9'-dicis-Phytofluene. Reaction R09653.
4) 15,9'-dicis-Phytofluene <=> 9,15,9'-tricis-zeta-Carotene. Reaction R09654.
5) 9,15,9'-tricis-zeta-Carotene <=> 9,9'-dicis-zeta-Carotene. Reaction R09655.
6) 9,9'-dicis-zeta-Carotene <=> 7,9,9'-tricis-Neurosporene. Reaction R09656.
7) 7,9,9'-tricis-Neurosporene <=> 7,9,7',9'-tetracis-Lycopene. Reaction R09658.
8) 7,9,7',9'-tetracis-Lycopene <=> Lycopene. Reaction R07512.
9) From the product of step 2: 15-cis-Phytoene <=> all-trans-Phytofluene. 15-cis-Phytoene + Acceptor <=> all-trans-Phytofluene + Reduced acceptor (R09692, EC 1.3.99.28, 1.3.99.29, 1.3.99.31). Catalysed by phytoene desaturase: OJ965_01925.
10) all-trans-Phytofluene <=> all-trans-zeta-Carotene. all-trans-Phytofluene + Acceptor <=> all-trans-zeta-Carotene + Reduced acceptor (R04787, EC 1.3.99.28, 1.3.99.29, 1.3.99.31). Catalysed by phytoene desaturase: OJ965_01925.
11) all-trans-zeta-Carotene <=> all-trans-Neurosporene. all-trans-zeta-Carotene + Reduced acceptor + Oxygen <=> all-trans-Neurosporene + 2 H2O + Acceptor (R04798, EC 1.3.99.26, 1.3.99.28, 1.3.99.31). Catalysed by phytoene desaturase: OJ965_01925.
12) all-trans-Neurosporene <=> Lycopene. all-trans-Neurosporene + Reduced acceptor + Oxygen <=> Lycopene + Acceptor + 2 H2O (R04800, EC 1.3.99.26, 1.3.99.31). Catalysed by phytoene desaturase: OJ965_01925.

Und-P-alpha-L-Ara4N biosynthesis, UDP-Glc => UDP-L-Ara4FN => Und-P-alpha-L-Ara4N (module M00761, complete in this genome)
1) UDP-glucose <=> UDP-glucuronate. UDP-glucose + H2O + 2 NAD+ <=> UDP-glucuronate + 2 NADH + 2 H+ (R00286, EC 1.1.1.22). Catalysed by UDPglucose 6-dehydrogenase: OJ965_10910.
2) UDP-glucuronate <=> UDP-L-Ara4O. UDP-glucuronate + NAD+ <=> UDP-L-Ara4O + CO2 + NADH + H+ (R07658, EC 1.1.1.305). Catalysed by UDP-4-amino-4-deoxy-L-arabinose formyltransferase / UDP-glucuronic acid dehydrogenase (UDP-4-keto-hexauronic acid decarboxylating): arnA (OJ965_20760).
3) UDP-L-Ara4O <=> UDP-L-Ara4N. UDP-L-Ara4O + L-Glutamate <=> UDP-L-Ara4N + 2-Oxoglutarate (R07659, EC 2.6.1.87). Catalysed by UDP-4-amino-4-deoxy-L-arabinose-oxoglutarate aminotransferase: arnB (OJ965_20770).
4) UDP-L-Ara4N <=> UDP-L-Ara4FN. 10-Formyltetrahydrofolate + UDP-L-Ara4N <=> Tetrahydrofolate + UDP-L-Ara4FN (R07660, EC 2.1.2.13). Catalysed by UDP-4-amino-4-deoxy-L-arabinose formyltransferase / UDP-glucuronic acid dehydrogenase (UDP-4-keto-hexauronic acid decarboxylating): arnA.
5) UDP-L-Ara4FN <=> Undecaprenyl phosphate alpha-L-Ara4FN. UDP-L-Ara4FN + di-trans,poly-cis-Undecaprenyl phosphate <=> Undecaprenyl phosphate alpha-L-Ara4FN + UDP (R07661, EC 2.4.2.53). Catalysed by undecaprenyl-phosphate 4-deoxy-4-formamido-L-arabinose transferase: arnC (OJ965_20765).
6) Undecaprenyl phosphate alpha-L-Ara4FN <=> Undecaprenyl phosphate alpha-L-Ara4N. Undecaprenyl phosphate alpha-L-Ara4FN + H2O <=> Undecaprenyl phosphate alpha-L-Ara4N + Formate (R07662, EC 3.5.1.-). Catalysed by undecaprenyl phosphate-alpha-L-ara4FN deformylase: arnD (OJ965_20755).

Trehalose biosynthesis, D-glucose-1P => trehalose (module M00565, complete in this genome)
1) D-Glucose 1-phosphate <=> ADP-glucose. ATP + D-Glucose 1-phosphate <=> Diphosphate + ADP-glucose (R00948, EC 2.7.7.27). Catalysed by glucose-1-phosphate adenylyltransferase: glgC (OJ965_04205).
2) ADP-glucose <=> Amylose. ADP-glucose + Amylose <=> ADP + Amylose (R02421, EC 2.4.1.21). Catalysed by starch synthase: glgA (OJ965_04210).
3) Amylose <=> Starch (R02110, EC 2.4.1.18). Catalysed by 1,4-alpha-glucan branching enzyme: glgB (OJ965_04195).
4) Starch <=> Maltodextrin. Starch + n H2O <=> (n+1) Maltodextrin (R11261, EC 3.2.1.68). Catalysed by isoamylase: glgX (OJ965_12475).
5) Maltodextrin <=> 1-alpha-D-[(1->4)-alpha-D-Glucosyl](n-1)-alpha-D-glucopyranoside (R01824, EC 5.4.99.15). Catalysed by (1->4)-alpha-D-glucan 1-alpha-D-glucosylmutase: treY (OJ965_12470).
6) 1-alpha-D-[(1->4)-alpha-D-Glucosyl](n-1)-alpha-D-glucopyranoside <=> alpha,alpha-Trehalose. 1-alpha-D-[(1->4)-alpha-D-Glucosyl](n-1)-alpha-D-glucopyranoside + H2O <=> alpha,alpha-Trehalose + Maltodextrin (R11256, EC 3.2.1.141). Catalysed by maltooligosyltrehalose trehalohydrolase: treZ (OJ965_12465).

Pyrimidine deoxyribonucleotide biosynthesis, UDP => dTTP (module M00938, complete in this genome)
1) UDP <=> dUDP. Reaction R02018 (nrdE, nrdA, nrdF, nrdB), as in step 7 of module M00053.
2) dUDP <=> dUTP. Reaction R02331 (ndk), as in step 8 of module M00053.
3) dUTP <=> dUMP. dUTP + H2O <=> dUMP + Diphosphate (R02100, EC 3.6.1.23). Catalysed by dUTP diphosphatase: dut (OJ965_03125).
4) dUMP <=> dTMP. dUMP + 5,10-Methylenetetrahydrofolate <=> Dihydrofolate + dTMP (R02101, EC 2.1.1.45). Catalysed by thymidylate synthase: thyA (OJ965_06360).
5) dTMP <=> dTDP. ATP + dTMP <=> ADP + dTDP (R02094, EC 2.7.4.9). Catalysed by dTMP kinase: tmk (OJ965_13870).
6) dTDP <=> dTTP. ATP + dTDP <=> ADP + dTTP (R02093, EC 2.7.4.6). Catalysed by nucleoside-diphosphate kinase: ndk.

Adenine ribonucleotide degradation, AMP => Urate (module M00958, complete in this genome)
1) AMP <=> IMP. Reaction R00181.
2) IMP <=> Inosine. IMP + H2O <=> Inosine + Orthophosphate (R01126, EC 3.1.3.5, 3.1.3.-). Catalysed by 5'-nucleotidase: OJ965_15760; 5'/3'-nucleotidase: surE (OJ965_06650); 5'-nucleotidase / UDP-sugar diphosphatase: ushA (OJ965_16210); GMP/IMP 5'-nucleotidase: yrfG (OJ965_04360).
3) From the substrate of step 1: AMP <=> Adenosine. AMP + H2O <=> Adenosine + Orthophosphate (R00183, EC 3.1.3.5). Catalysed by 5'-nucleotidase: OJ965_15760; 5'/3'-nucleotidase: surE; 5'-nucleotidase / UDP-sugar diphosphatase: ushA.
4) Adenosine <=> Inosine. Adenosine + H2O <=> Inosine + Ammonia (R01560, EC 3.5.4.4). Catalysed by adenosine deaminase: add (OJ965_12210); purine-nucleoside/S-methyl-5'-thioadenosine phosphorylase / adenosine deaminase: OJ965_05510, yfiH.
5) Inosine <=> Hypoxanthine. Inosine + Orthophosphate <=> Hypoxanthine + alpha-D-Ribose 1-phosphate (R01863, EC 2.4.2.1). Catalysed by purine-nucleoside phosphorylase: deoD (OJ965_05900); purine-nucleoside/S-methyl-5'-thioadenosine phosphorylase / adenosine deaminase: OJ965_05510, yfiH; purine/pyrimidine-nucleoside phosphorylase: ppnP (OJ965_16690).
6) Hypoxanthine <=> Xanthine. Hypoxanthine + NAD+ + H2O <=> Xanthine + NADH + H+ (R01768, EC 1.17.1.4). Catalysed by xanthine dehydrogenase YagR molybdenum-binding subunit: OJ965_00505; xanthine dehydrogenase YagS FAD-binding subunit: OJ965_00500; xanthine dehydrogenase small subunit: xdhA (OJ965_11685); xanthine dehydrogenase large subunit: xdhB (OJ965_11690); xanthine dehydrogenase YagT iron-sulfur-binding subunit: OJ965_00495.
7) Xanthine <=> Urate. Xanthine + NAD+ + H2O <=> Urate + NADH + H+ (R02103, EC 1.17.1.4). Catalysed by xanthine dehydrogenase YagR molybdenum-binding subunit: OJ965_00505; xanthine dehydrogenase YagS FAD-binding subunit: OJ965_00500; xanthine dehydrogenase small subunit: xdhA; xanthine dehydrogenase large subunit: xdhB; xanthine dehydrogenase YagT iron-sulfur-binding subunit: OJ965_00495.

Ornithine biosynthesis, glutamate => ornithine (module M00028, complete in this genome)
1) L-Glutamate <=> N-Acetyl-L-glutamate. Acetyl-CoA + L-Glutamate <=> CoA + N-Acetyl-L-glutamate (R00259, EC 2.3.1.1). Catalysed by amino-acid N-acetyltransferase: argA (OJ965_06405).
2) N-Acetyl-L-glutamate <=> N-Acetyl-L-glutamate 5-phosphate. ATP + N-Acetyl-L-glutamate <=> ADP + N-Acetyl-L-glutamate 5-phosphate (R02649, EC 2.7.2.8). Catalysed by acetylglutamate kinase: argB (OJ965_03440).
3) N-Acetyl-L-glutamate 5-phosphate <=> N-Acetyl-L-glutamate 5-semialdehyde. N-Acetyl-L-glutamate 5-semialdehyde + Orthophosphate + NADP+ <=> N-Acetyl-L-glutamate 5-phosphate + NADPH + H+ (R03443, EC 1.2.1.38). Catalysed by N-acetyl-gamma-glutamyl-phosphate reductase: argC (OJ965_03435).
4) N-Acetyl-L-glutamate 5-semialdehyde <=> N-Acetylornithine. N-Acetylornithine + 2-Oxoglutarate <=> N-Acetyl-L-glutamate 5-semialdehyde + L-Glutamate (R02283, EC 2.6.1.11). Catalysed by acetylornithine/N-succinyldiaminopimelate aminotransferase: OJ965_04500.
5) N-Acetylornithine <=> L-Ornithine. N-Acetylornithine + H2O <=> Acetate + L-Ornithine (R00669, EC 3.5.1.16). Catalysed by acetylornithine deacetylase: argE (OJ965_03430).

Guanine ribonucleotide biosynthesis, IMP => GDP,GTP (module M00050, complete in this genome)
1) IMP <=> Xanthosine 5'-phosphate. IMP + NAD+ + H2O <=> Xanthosine 5'-phosphate + NADH + H+ (R01130, EC 1.1.1.205). Catalysed by IMP dehydrogenase: guaB (OJ965_07435).
2) Xanthosine 5'-phosphate <=> GMP. ATP + Xanthosine 5'-phosphate + Ammonia <=> AMP + Diphosphate + GMP (R01230, EC 6.3.5.2). Catalysed by GMP synthase (glutamine-hydrolysing): guaA (OJ965_07440), OJ965_13550. Alternatively: ATP + Xanthosine 5'-phosphate + L-Glutamine + H2O <=> AMP + Diphosphate + GMP + L-Glutamate (R01231, EC 6.3.5.2). Catalysed by GMP synthase (glutamine-hydrolysing): guaA, OJ965_13550.
3) GMP <=> GDP. ATP + GMP <=> ADP + GDP (R00332, EC 2.7.4.8). Catalysed by guanylate kinase: gmk (OJ965_03045).
4) GDP <=> GTP. ATP + GDP <=> ADP + GTP (R00330, EC 2.7.4.6). Catalysed by nucleoside-diphosphate kinase: ndk.

Pyrimidine ribonucleotide biosynthesis, UMP => UDP/UTP,CDP/CTP (module M00052, complete in this genome)
1) UMP <=> UDP. ATP + UMP <=> ADP + UDP (R00158, EC 2.7.4.22). Catalysed by uridylate kinase: pyrH (OJ965_17315).
2) UDP <=> UTP. ATP + UDP <=> ADP + UTP (R00156, EC 2.7.4.6). Catalysed by nucleoside-diphosphate kinase: ndk.
3) UTP <=> CTP. ATP + UTP + Ammonia <=> ADP + Orthophosphate + CTP (R00571, EC 6.3.4.2). Catalysed by CTP synthase: pyrG (OJ965_06560). Alternatively: ATP + UTP + L-Glutamine + H2O <=> ADP + Orthophosphate + CTP + L-Glutamate (R00573, EC 6.3.4.2). Catalysed by CTP synthase: pyrG.
4) CTP <=> CDP. ATP + CDP <=> ADP + CTP (R00570, EC 2.7.4.6). Catalysed by nucleoside-diphosphate kinase: ndk.

Glucuronate degradation, glucuronate => pyruvate + glyceraldehyde-3P (module M00061, complete in this genome)
1) D-Glucuronate <=> D-Fructuronate (R01482, EC 5.3.1.12). Catalysed by glucuronate isomerase: uxaC (OJ965_05460).
2) D-Fructuronate <=> D-Mannonate. D-Mannonate + NAD+ <=> D-Fructuronate + NADH + H+ (R02454, EC 1.1.1.57). Catalysed by fructuronate reductase: OJ965_08905.
